One subsystem of 2702.462 (emmamglass/bacterialvaginosis_interactions), a genome-scale metabolic model of Gardnerella vaginalis: 3 reactions and 3 genes.
The model file names no subsystems; reactions are grouped by the subsystem or pathway that their identifiers have in BiGG, VMH, KEGG or MetaCyc, so a group may be only a fragment of its pathway.
Gene identifiers with a prefix, such as gva:HMPREF0424_0440, appear to be sequence matches in KEGG and can belong to other species.

reaction | equation | compartment | EC | gene rule | PMID
Glutamate Racemase | L-Glutamate ⇌ D-Glutamate | cytosol | 5.1.1.3 | gva:HMPREF0424_0440 | -
UDP-N-acetylmuramoyl-L-alanine:D-glutamate ligase(ADP-forming) | UDP-N-acetylmuramoyl-L-alanine + ATP + D-Glutamate → UDP-N-acetylmuramoyl-L-alanyl-D-glutamate + ADP + Phosphate + H+ | cytosol | 6.3.2.9 | gva:HMPREF0424_1103 | -
UDP-N-acetylmuramate:L-alanine ligase (ADP-forming) | ATP + L-Alanine + UDP-MurNAc → ADP + Phosphate + H+ + UDP-N-acetylmuramoyl-L-alanine | cytosol | 6.3.2.8 | gva:HMPREF0424_1100 | -

Genes: gva:HMPREF0424_0440, gva:HMPREF0424_1103, gva:HMPREF0424_1100

Subsystem: D-Glutamine and D-glutamate metabolism